Cardiolipin Biosynthesis CL(16:1(9Z)/18:0/16:1(9Z)/18:1(11Z)) (SMP0093075, PW094096)

Organism: Rattus norvegicus
Category: Metabolic

Summary
Cardiolipin (CL) is an important component of the inner mitochondrial membrane where it constitutes about 20% of the total lipid composition. It is essential for the optimal function of numerous enzymes that are involved in mitochondrial energy metabolism (Wikipedia). Cardiolipin biosynthesis occurs mainly in the mitochondria, but there also exists an alternative synthesis route for CDP-diacylglycerol that takes place in the endoplasmic reticulum. This second route may supplement this pathway. All membrane-localized enzymes are coloured dark green in the image. First, dihydroxyacetone phosphate (or glycerone phosphate) from glycolysis is used by the cytosolic enzyme glycerol-3-phosphate dehydrogenase [NAD(+)] to synthesize sn-glycerol 3-phosphate. Second, the mitochondrial outer membrane enzyme glycerol-3-phosphate acyltransferase esterifies an acyl-group to the sn-1 position of sn-glycerol 3-phosphate to form 1-acyl-sn-glycerol 3-phosphate (lysophosphatidic acid or LPA). Third, the enzyme 1-acyl-sn-glycerol-3-phosphate acyltransferase converts LPA into phosphatidic acid (PA or 1,2-diacyl-sn-glycerol 3-phosphate) by esterifying an acyl-group to the sn-2 position of the glycerol backbone. PA is then transferred to the inner mitochondrial membrane to continue cardiolipin synthesis. Fourth, magnesium-dependent phosphatidate cytidylyltransferase catalyzes the conversion of PA into CDP-diacylglycerol. Fifth, CDP-diacylglycerol--glycerol-3-phosphate 3-phosphatidyltransferase synthesizes phosphatidylglycerophosphate (PGP). Sixth, phosphatidylglycerophosphatase and protein-tyrosine phosphatase dephosphorylates PGP to form phosphatidylglycerol (PG). Last, cardiolipin synthase catalyzes the synthesis of cardiolipin by transferring a phosphatidyl group from a second CDP-diacylglycerol to PG. It requires a divalent metal cation cofactor.

Proteins
Phosphatidate cytidylyltransferase (Cds2, G3V8W2); Phosphatidylglycerophosphatase and protein-tyrosine phosphatase 1 (Ptpmt1, G3V7B6); CDP-diacylglycerol--glycerol-3-phosphate 3-phosphatidyltransferase (Pgs1, D4A5W8); Cardiolipin synthase (CMP-forming) (Crls1, Q5U2V5); Glycerol-3-phosphate dehydrogenase [NAD(+)] (Gpd1l, D3ZAP9); Glycerol-3-phosphate acyltransferase 2, mitochondrial (Gpat2, D3ZI76); 1-acylglycerol-3-phosphate O-acyltransferase 1

Metabolites
CDP-DG(16:1(9Z)/18:0); CDP-DG(16:1(9Z)/18:1(11Z)); CL(16:1(9Z)/18:0/16:1(9Z)/18:1(11Z)); Coenzyme A; Cytidine monophosphate; Cytidine triphosphate; Dihydroxyacetone phosphate; Glycerol 3-phosphate; Hydrogen Ion; LPA(16:1(9Z)/0:0); NAD; NADH; PA(16:1(9Z)/18:0); PG(16:1(9Z)/18:0); PGP(16:1(9Z)/18:0); Palmitoleyl-CoA; Phosphate; Pyrophosphate; Stearoyl-CoA; Water

Steps
1. NADH + Dihydroxyacetone phosphate + Hydrogen Ion => NAD + Glycerol 3-phosphate; catalyst: Glycerol-3-phosphate dehydrogenase [NAD(+)], cytoplasmic (Gpd1l)
2. Palmitoleyl-CoA + Glycerol 3-phosphate => Coenzyme A + LPA(16:1(9Z)/0:0); catalyst: Glycerol-3-phosphate acyltransferase 2, mitochondrial (Gpat2)
3. Stearoyl-CoA + LPA(16:1(9Z)/0:0) => Coenzyme A + PA(16:1(9Z)/18:0); catalyst: 1-acylglycerol-3-phosphate O-acyltransferase 1
4. Transport: PA(16:1(9Z)/18:0) [Mitochondrial Outer Membrane] => PA(16:1(9Z)/18:0) [Mitochondrial Inner Membrane]
5. PA(16:1(9Z)/18:0) + Cytidine triphosphate => Pyrophosphate + CDP-DG(16:1(9Z)/18:0); catalyst: Phosphatidate cytidylyltransferase (Cds2); EC 2.7.7.41
6. CDP-DG(16:1(9Z)/18:0) + Glycerol 3-phosphate => PGP(16:1(9Z)/18:0) + Cytidine monophosphate; catalyst: CDP-diacylglycerol--glycerol-3-phosphate 3-phosphatidyltransferase (Pgs1); EC 2.7.8.5
7. PGP(16:1(9Z)/18:0) + Water => PG(16:1(9Z)/18:0) + Phosphate; catalyst: Phosphatidylglycerophosphatase and protein-tyrosine phosphatase 1 (Ptpmt1)
8. CDP-DG(16:1(9Z)/18:1(11Z)) + PG(16:1(9Z)/18:0) => Cytidine monophosphate + CL(16:1(9Z)/18:0/16:1(9Z)/18:1(11Z)); catalyst: Cardiolipin synthase (CMP-forming) (Crls1)

Linked pathways
Glycolysis via Dihydroxyacetone phosphate